Reactions with no subsystem in Homo sapiens (part 6 of 33)
Subsystem of MCF7_ecModel_deletions_AcCoA (SysBioChalmers/EnzymeConstrained_humanModels), a genome-scale metabolic model of Homo sapiens. It holds 8118 reactions and 1753 genes.

reaction | equation | compartment | EC | gene rule | PMID
(No2) | 0.000957854 prot_P10599 [extracellular] + pmet_HMR_4612 [cytosol] => dADP [cytosol] + H2O [cytosol] + oxidized thioredoxin [cytosol] | several | - | TXN | -
(No2) | 0.000957854 prot_P10599 [extracellular] + pmet_HMR_4614 [cytosol] => dGTP [cytosol] + H2O [cytosol] + oxidized thioredoxin [cytosol] | several | - | TXN | -
(No2) | 0.000957854 prot_P10599 [extracellular] + pmet_HMR_4615 [cytosol] => dGDP [cytosol] + H2O [cytosol] + oxidized thioredoxin [cytosol] | several | - | TXN | -
(No2) | 0.000957854 prot_P10599 [extracellular] + pmet_HMR_4617 [cytosol] => dCTP [cytosol] + H2O [cytosol] + oxidized thioredoxin [cytosol] | several | - | TXN | -
(No2) | 0.000957854 prot_P10599 [extracellular] + pmet_HMR_4618 [cytosol] => dUTP [cytosol] + H2O [cytosol] + oxidized thioredoxin [cytosol] | several | - | TXN | -
(No2) | 0.000957854 prot_P10599 [extracellular] + pmet_HMR_4619 [cytosol] => dCDP [cytosol] + H2O [cytosol] + oxidized thioredoxin [cytosol] | several | - | TXN | -
(No2) | 0.000957854 prot_P10599 [extracellular] + pmet_HMR_4621 [cytosol] => dUDP [cytosol] + H2O [cytosol] + oxidized thioredoxin [cytosol] | several | - | TXN | -
draw_prot_P10606 | 13.6956 prot_pool => prot_P10606 | extracellular | - | COX5B | -
(No8) | pmet_HMR_6914 [mitochondria] + 9.25926e-05 prot_P10606 [extracellular] => 4 ferricytochrome C [mitochondria] + 4 H+ [cytosol] + 2 H2O [mitochondria] | several | - | COX5B | -
draw_prot_P10632 | 55.8241 prot_pool => prot_P10632 | extracellular | - | CYP2C8 | -
(No4) | pmet_HMR_7940 [endoplasmic reticulum] + 2.17865e-05 prot_P10632 [extracellular] => estrone [endoplasmic reticulum] + formate [endoplasmic reticulum] + 2 H2O [endoplasmic reticulum] + NADP+ [endoplasmic reticulum] | several | - | CYP2C8 | -
(No4) | 2.17865e-05 prot_P10632 [extracellular] + pmet_HMR_7941 [endoplasmic reticulum] => estradiol-17beta [endoplasmic reticulum] + formate [endoplasmic reticulum] + 2 H2O [endoplasmic reticulum] + NADP+ [endoplasmic reticulum] | several | - | CYP2C8 | -
(No4) | 2.17865e-05 prot_P10632 [extracellular] + pmet_HMR_6657 [cytosol] => 18-hydroxy-all-trans-retinoate [cytosol] + H2O [cytosol] + NADP+ [cytosol] | several | - | CYP2C8 | -
(No4) | 2.17865e-05 prot_P10632 [extracellular] + pmet_HMR_6658 [endoplasmic reticulum] => 18-hydroxy-all-trans-retinoate [endoplasmic reticulum] + H2O [endoplasmic reticulum] + NADP+ [endoplasmic reticulum] | several | - | CYP2C8 | -
draw_prot_P10644 | 42.9813 prot_pool => prot_P10644 | extracellular | - | PRKAR1A | -
(No92) | pmet_HMR_9577 [cytosol] + 2.13675e-06 prot_P10644 [extracellular] => ADP [cytosol] + phosphoprotein [cytosol] | several | - | PRKAR1A | -
draw_prot_P10696 | 57.3766 prot_pool => prot_P10696 | extracellular | - | ALPG | -
(No3) | pmet_HMR_4390 + 2.86074e-07 prot_P10696 => glycerone + Pi | extracellular | - | ALPG | -
(reversible) (No3) | 2.86074e-07 prot_P10696 + pmet_HMR_4390_REV => DHAP + H2O | extracellular | - | ALPG | -
draw_prot_P10746 | 28.6274 prot_pool => prot_P10746 | extracellular | - | UROS | -
draw_prot_P10768 | 31.4624 prot_pool => prot_P10768 | extracellular | - | ESD | -
draw_prot_P11117 | 48.3439 prot_pool => prot_P11117 | extracellular | - | ACP2 | -
(No3) | pmet_HMR_9569 + 1.15741e-06 prot_P11117 => Pi + PNP | extracellular | - | ACP2 | -
draw_prot_P11172 | 52.2211 prot_pool => prot_P11172 | extracellular | - | UMPS | -
draw_prot_P11177 | 39.2331 prot_pool => prot_P11177 | extracellular | - | PDHB | -
(No5) | pmet_HMR_4137 [mitochondria] + 3.97393e-06 prot_P11177 [extracellular] => acetyl-CoA [mitochondria] + CO2 [mitochondria] + H+ [mitochondria] + NADH [mitochondria] | several | - | PDHB | -
(No2) | 3.97393e-06 prot_P11177 [extracellular] + pmet_HMR_6410 [mitochondria] => CO2 [mitochondria] + S-acetyldihydrolipoamide [mitochondria] | several | - | PDHB | -
draw_prot_P11182 | 53.4865 prot_pool => prot_P11182 | extracellular | - | DBT | -
draw_prot_P11216 | 96.6949 prot_pool => prot_P11216 | extracellular | - | PYGB | -
(No2) | pmet_HMR_5398 [cytosol] + 0.277778 prot_P11216 [extracellular] => 3 glucose-1-phosphate [cytosol] + glycogenin G4G4 [cytosol] | several | - | PYGB | -
(No2) | 0.277778 prot_P11216 [extracellular] + pmet_HMR_5401 [cytosol] => 7 glucose-1-phosphate [cytosol] + glycogenin [cytosol] | several | - | PYGB | -
draw_prot_P11274 | 142.818 prot_pool => prot_P11274 | extracellular | - | BCR | -
(No267) | pmet_HMR_9577 [cytosol] + 1.73611 prot_P11274 [extracellular] => ADP [cytosol] + phosphoprotein [cytosol] | several | - | BCR | -
draw_prot_P11309 | 45.4122 prot_pool => prot_P11309 | extracellular | - | PIM1 | -
(No157) | pmet_HMR_9577 [cytosol] + 1.73611 prot_P11309 [extracellular] => ADP [cytosol] + phosphoprotein [cytosol] | several | - | PIM1 | -
draw_prot_P11310 | 46.5878 prot_pool => prot_P11310 | extracellular | - | ACADM | -
(No2) | pmet_HMR_3212 [mitochondria] + 1.44676e-05 prot_P11310 [extracellular] => acrylyl-CoA [mitochondria] + FADH2 [mitochondria] | several | - | ACADM | -
(No2) | 1.44676e-05 prot_P11310 [extracellular] + pmet_HMR_3163 [mitochondria] => crotonyl-CoA [mitochondria] + FADH2 [mitochondria] | several | - | ACADM | -
(No6) | 1.44676e-05 prot_P11310 [extracellular] + pmet_HMR_4480 [cytosol] => ATP [cytosol] + dAMP [cytosol] | several | - | ACADM | -
(No2) | 1.44676e-05 prot_P11310 [extracellular] + pmet_HMR_3444 [mitochondria] => 2-trans-cis,cis,cis,cis-4,8,11,14-eicosapentaenoyl-CoA [mitochondria] + FADH2 [mitochondria] | several | - | ACADM | -
(No2) | 1.44676e-05 prot_P11310 [extracellular] + pmet_HMR_3448 [mitochondria] => FADH2 [mitochondria] + trans-2-cis,cis,cis-8,11,14-eicosatetraenoyl-CoA [mitochondria] | several | - | ACADM | -
(No2) | 1.44676e-05 prot_P11310 [extracellular] + pmet_HMR_3452 [mitochondria] => (2E,6Z,9Z,12Z)-octadecatetraenoyl-CoA [mitochondria] + FADH2 [mitochondria] | several | - | ACADM | -
(No2) | 1.44676e-05 prot_P11310 [extracellular] + pmet_HMR_3456 [mitochondria] => (2E,4Z,7Z,10Z)-hexadecatetraenoyl-CoA [mitochondria] + H2O2 [mitochondria] | several | - | ACADM | -
(No2) | 1.44676e-05 prot_P11310 [extracellular] + pmet_HMR_3107 [mitochondria] => (2E)-docosenoyl-CoA [mitochondria] + FADH2 [mitochondria] | several | - | ACADM | -
(No2) | 1.44676e-05 prot_P11310 [extracellular] + pmet_HMR_3111 [mitochondria] => (2E)-eicosenoyl-CoA [mitochondria] + FADH2 [mitochondria] | several | - | ACADM | -
(No2) | 1.44676e-05 prot_P11310 [extracellular] + pmet_HMR_3115 [mitochondria] => (2E)-octadecenoyl-CoA [mitochondria] + FADH2 [mitochondria] | several | - | ACADM | -
(No2) | 1.44676e-05 prot_P11310 [extracellular] + pmet_HMR_3121 [mitochondria] => (2E)-hexadecenoyl-CoA [mitochondria] + FADH2 [mitochondria] | several | - | ACADM | -
(No2) | 1.44676e-05 prot_P11310 [extracellular] + pmet_HMR_3128 [mitochondria] => (2E)-tetradecenoyl-CoA [mitochondria] + FADH2 [mitochondria] | several | - | ACADM | -
(No2) | 1.44676e-05 prot_P11310 [extracellular] + pmet_HMR_3135 [mitochondria] => (2E)-dodecenoyl-CoA [mitochondria] + FADH2 [mitochondria] | several | - | ACADM | -
(No1) | 2.37417e-05 prot_P11310 [extracellular] + pmet_HMR_3142 [mitochondria] => (2E)-decenoyl-CoA [mitochondria] + FADH2 [mitochondria] | several | - | ACADM | -
(No1) | 1.44676e-05 prot_P11310 [extracellular] + pmet_HMR_3149 [mitochondria] => (2E)-octenoyl-CoA [mitochondria] + FADH2 [mitochondria] | several | - | ACADM | -
(No5) | 1.44676e-05 prot_P11310 [extracellular] + pmet_HMR_3398 [mitochondria] => 7 acetyl-CoA [mitochondria] + 5 FADH2 [mitochondria] + 6 H+ [mitochondria] + 6 NADH [mitochondria] | several | - | ACADM | -
(No5) | 1.44676e-05 prot_P11310 [extracellular] + pmet_HMR_3406 [mitochondria] => 9 acetyl-CoA [mitochondria] + 7 FADH2 [mitochondria] + 8 H+ [mitochondria] + 8 NADH [mitochondria] | several | - | ACADM | -
(No5) | 1.44676e-05 prot_P11310 [extracellular] + pmet_HMR_3407 [mitochondria] => 9 acetyl-CoA [mitochondria] + 7 FADH2 [mitochondria] + 8 H+ [mitochondria] + 8 NADH [mitochondria] | several | - | ACADM | -
(No5) | 1.44676e-05 prot_P11310 [extracellular] + pmet_HMR_3408 [mitochondria] => 9 acetyl-CoA [mitochondria] + 7 FADH2 [mitochondria] + 8 H+ [mitochondria] + 8 NADH [mitochondria] | several | - | ACADM | -
(No5) | 1.44676e-05 prot_P11310 [extracellular] + pmet_HMR_3409 [mitochondria] => 9 acetyl-CoA [mitochondria] + 6 FADH2 [mitochondria] + 8 H+ [mitochondria] + 8 NADH [mitochondria] | several | - | ACADM | -
(No5) | 1.44676e-05 prot_P11310 [extracellular] + pmet_HMR_3411 [mitochondria] => 10 acetyl-CoA [mitochondria] + 8 FADH2 [mitochondria] + 9 H+ [mitochondria] + 9 NADH [mitochondria] | several | - | ACADM | -
(No5) | 1.44676e-05 prot_P11310 [extracellular] + pmet_HMR_3413 [mitochondria] => 10 acetyl-CoA [mitochondria] + 7 FADH2 [mitochondria] + 9 H+ [mitochondria] + 9 NADH [mitochondria] | several | - | ACADM | -
(No5) | 1.44676e-05 prot_P11310 [extracellular] + pmet_HMR_3414 [mitochondria] => 10 acetyl-CoA [mitochondria] + 6 FADH2 [mitochondria] + 9 H+ [mitochondria] + 9 NADH [mitochondria] | several | - | ACADM | -
(No5) | 1.44676e-05 prot_P11310 [extracellular] + pmet_HMR_3416 [mitochondria] => 11 acetyl-CoA [mitochondria] + 9 FADH2 [mitochondria] + 10 H+ [mitochondria] + 10 NADH [mitochondria] | several | - | ACADM | -
(No5) | 1.44676e-05 prot_P11310 [extracellular] + pmet_HMR_3421 [mitochondria] => 11 acetyl-CoA [mitochondria] + 6 FADH2 [mitochondria] + 10 H+ [mitochondria] + 10 NADH [mitochondria] | several | - | ACADM | -
(No5) | 1.44676e-05 prot_P11310 [extracellular] + pmet_HMR_3422 [mitochondria] => 11 acetyl-CoA [mitochondria] + 5 FADH2 [mitochondria] + 10 H+ [mitochondria] + 10 NADH [mitochondria] | several | - | ACADM | -
(No5) | 1.44676e-05 prot_P11310 [extracellular] + pmet_HMR_3423 [mitochondria] => 10 acetyl-CoA [mitochondria] + 7 FADH2 [mitochondria] + 9 H+ [mitochondria] + 9 NADH [mitochondria] | several | - | ACADM | -
(No5) | 1.44676e-05 prot_P11310 [extracellular] + pmet_HMR_3424 [mitochondria] => 11 acetyl-CoA [mitochondria] + 8 FADH2 [mitochondria] + 10 H+ [mitochondria] + 10 NADH [mitochondria] | several | - | ACADM | -
(No5) | 1.44676e-05 prot_P11310 [extracellular] + pmet_HMR_3425 [mitochondria] => 11 acetyl-CoA [mitochondria] + 7 FADH2 [mitochondria] + 10 H+ [mitochondria] + 10 NADH [mitochondria] | several | - | ACADM | -
(No5) | 1.44676e-05 prot_P11310 [extracellular] + pmet_HMR_3426 [mitochondria] => 9 acetyl-CoA [mitochondria] + 5 FADH2 [mitochondria] + 8 H+ [mitochondria] + 8 NADH [mitochondria] | several | - | ACADM | -
(No5) | 1.44676e-05 prot_P11310 [extracellular] + pmet_HMR_9719 [mitochondria] => 9 acetyl-CoA [mitochondria] + 4 FADH2 [mitochondria] + 8 H+ [mitochondria] + 8 NADH [mitochondria] | several | - | ACADM | -
(No5) | 1.44676e-05 prot_P11310 [extracellular] + pmet_HMR_3427 [mitochondria] => 10 acetyl-CoA [mitochondria] + 5 FADH2 [mitochondria] + 9 H+ [mitochondria] + 9 NADH [mitochondria] | several | - | ACADM | -
(No5) | 1.44676e-05 prot_P11310 [extracellular] + pmet_HMR_3428 [mitochondria] => 10 acetyl-CoA [mitochondria] + 4 FADH2 [mitochondria] + 9 H+ [mitochondria] + 9 NADH [mitochondria] | several | - | ACADM | -
(No5) | 1.44676e-05 prot_P11310 [extracellular] + pmet_HMR_3429 [mitochondria] => 11 acetyl-CoA [mitochondria] + 5 FADH2 [mitochondria] + 10 H+ [mitochondria] + 10 NADH [mitochondria] | several | - | ACADM | -
(No5) | 1.44676e-05 prot_P11310 [extracellular] + pmet_HMR_3430 [mitochondria] => 11 acetyl-CoA [mitochondria] + 4 FADH2 [mitochondria] + 10 H+ [mitochondria] + 10 NADH [mitochondria] | several | - | ACADM | -
(No5) | 1.44676e-05 prot_P11310 [extracellular] + pmet_HMR_3431 [mitochondria] => 10 acetyl-CoA [mitochondria] + 6 FADH2 [mitochondria] + 9 H+ [mitochondria] + 9 NADH [mitochondria] | several | - | ACADM | -
(No5) | 1.44676e-05 prot_P11310 [extracellular] + pmet_HMR_3432 [mitochondria] => 11 acetyl-CoA [mitochondria] + 7 FADH2 [mitochondria] + 10 H+ [mitochondria] + 10 NADH [mitochondria] | several | - | ACADM | -
(No5) | 1.44676e-05 prot_P11310 [extracellular] + pmet_HMR_3433 [mitochondria] => 11 acetyl-CoA [mitochondria] + 6 FADH2 [mitochondria] + 10 H+ [mitochondria] + 10 NADH [mitochondria] | several | - | ACADM | -
(No2) | 1.44676e-05 prot_P11310 [extracellular] + pmet_HMR_3170 [mitochondria] => (2E)-heneicosenoyl-CoA [mitochondria] + FADH2 [mitochondria] | several | - | ACADM | -
(No2) | 1.44676e-05 prot_P11310 [extracellular] + pmet_HMR_3174 [mitochondria] => (2E)-nonadecenoyl-CoA [mitochondria] + FADH2 [mitochondria] | several | - | ACADM | -
(No2) | 1.44676e-05 prot_P11310 [extracellular] + pmet_HMR_3178 [mitochondria] => (2E)-heptadecenoyl-CoA [mitochondria] + FADH2 [mitochondria] | several | - | ACADM | -
(No2) | 1.44676e-05 prot_P11310 [extracellular] + pmet_HMR_3182 [mitochondria] => (2E)-pentadecenoyl-CoA [mitochondria] + FADH2 [mitochondria] | several | - | ACADM | -
(No2) | 1.44676e-05 prot_P11310 [extracellular] + pmet_HMR_3186 [mitochondria] => (2E)-tridecenoyl-CoA [mitochondria] + FADH2 [mitochondria] | several | - | ACADM | -
(No1) | 1.44676e-05 prot_P11310 [extracellular] + pmet_HMR_3190 [mitochondria] => (2E)-undecenoyl-CoA [mitochondria] + FADH2 [mitochondria] | several | - | ACADM | -
(No1) | 1.44676e-05 prot_P11310 [extracellular] + pmet_HMR_3194 [mitochondria] => (2E)-nonenoyl-CoA [mitochondria] + FADH2 [mitochondria] | several | - | ACADM | -
(No1) | 1.44676e-05 prot_P11310 [extracellular] + pmet_HMR_3198 [mitochondria] => (2E)-heptenoyl-CoA [mitochondria] + FADH2 [mitochondria] | several | - | ACADM | -
(No2) | 1.44676e-05 prot_P11310 [extracellular] + pmet_HMR_3240 [mitochondria] => FADH2 [mitochondria] + trans,cis-2,13-eicosadienoyl-CoA [mitochondria] | several | - | ACADM | -
(No2) | 1.44676e-05 prot_P11310 [extracellular] + pmet_HMR_3244 [mitochondria] => FADH2 [mitochondria] + trans,cis-octadeca-2,11-dienoyl-CoA [mitochondria] | several | - | ACADM | -
(No2) | 1.44676e-05 prot_P11310 [extracellular] + pmet_HMR_3250 [mitochondria] => FADH2 [mitochondria] + trans,cis-hexadeca-2,9-dienoyl-CoA [mitochondria] | several | - | ACADM | -
(No2) | 1.44676e-05 prot_P11310 [extracellular] + pmet_HMR_3258 [mitochondria] => FADH2 [mitochondria] + trans,cis-myristo-2,7-dienoyl-CoA [mitochondria] | several | - | ACADM | -
draw_prot_P11362 | 91.8671 prot_pool => prot_P11362 | extracellular | - | FGFR1 | -
(No13) | pmet_HMR_7617 [cytosol] + 5.05051e-06 prot_P11362 [extracellular] => tyrosine-phosphate [cytosol] + ADP [cytosol] | several | - | FGFR1 | -
draw_prot_P11413 | 59.2561 prot_pool => prot_P11413 | extracellular | - | G6PD | -
draw_prot_P11498 | 129.632 prot_pool => prot_P11498 | extracellular | - | PC | -
draw_prot_P11586 | 101.558 prot_pool => prot_P11586 | extracellular | - | MTHFD1 | -
draw_prot_P11766 | 39.7237 prot_pool => prot_P11766 | extracellular | - | ADH5 | -
(No3) | pmet_HMR_3905 [cytosol] + 1.52877e-07 prot_P11766 [extracellular] => acetaldehyde [cytosol] + H+ [cytosol] + NADH [cytosol] | several | - | ADH5 | -
(No2) | 5.44662e-07 prot_P11766 [extracellular] + pmet_HMR_8502 [cytosol] => D-lactaldehyde [cytosol] + GSH [cytosol] + NAD+ [cytosol] | several | - | ADH5 | -
(No3) | 1.52877e-07 prot_P11766 [extracellular] + pmet_HMR_8507 [cytosol] => D-lactaldehyde [cytosol] + H+ [cytosol] + NADH [cytosol] | several | - | ADH5 | -
(No3) | 1.52877e-07 prot_P11766 [extracellular] + pmet_HMR_8508 [cytosol] => H+ [cytosol] + lactaldehyde [cytosol] + NADH [cytosol] | several | - | ADH5 | -
(No2) | 1.52877e-07 prot_P11766 [extracellular] + pmet_HMR_8530 [cytosol] => formylglutathione [cytosol] + H+ [cytosol] + NADH [cytosol] | several | - | ADH5 | -
(No2) | 1.52877e-07 prot_P11766 [extracellular] + pmet_HMR_1129 [cytosol] => 20-oxo-LTB4 [cytosol] + H+ [cytosol] + NADH [cytosol] | several | - | ADH5 | -
(No2) | 1.52877e-07 prot_P11766 [extracellular] + pmet_HMR_1130 [mitochondria] => 20-oxo-LTB4 [mitochondria] + H+ [mitochondria] + NADH [mitochondria] | several | - | ADH5 | -
(No2) | 1.52877e-07 prot_P11766 [extracellular] + pmet_HMR_1131 [endoplasmic reticulum] => 20-oxo-LTB4 [endoplasmic reticulum] + H+ [endoplasmic reticulum] + NADH [endoplasmic reticulum] | several | - | ADH5 | -
(No2) | 5.77741e-08 prot_P11766 [extracellular] + pmet_HMR_0453 [cytosol] => glycerol [cytosol] + NADP+ [cytosol] | several | - | ADH5 | -
(No4) | 1.52877e-07 prot_P11766 [extracellular] + pmet_HMR_6631 [cytosol] => H+ [cytosol] + NADH [cytosol] + retinal [cytosol] | several | - | ADH5 | -
(No4) | 1.52877e-07 prot_P11766 [extracellular] + pmet_HMR_6633 [endoplasmic reticulum] => H+ [endoplasmic reticulum] + NADH [endoplasmic reticulum] + retinal [endoplasmic reticulum] | several | - | ADH5 | -
(No3) | 1.52877e-07 prot_P11766 [extracellular] + pmet_HMR_4202 [cytosol] => formaldehyde [cytosol] + H+ [cytosol] + NADH [cytosol] | several | - | ADH5 | -
(reversible) (No2) | 1.52877e-07 prot_P11766 [extracellular] + pmet_HMR_8502_REV [cytosol] => (R)-S-lactoylglutathione [cytosol] + H+ [cytosol] + NADH [cytosol] | several | - | ADH5 | -
(reversible) (No2) | 5.44662e-07 prot_P11766 [extracellular] + pmet_HMR_8530_REV [cytosol] => formaldehyde [cytosol] + GSH [cytosol] + NAD+ [cytosol] | several | - | ADH5 | -
(reversible) (No2) | 5.44662e-07 prot_P11766 [extracellular] + pmet_HMR_1129_REV [cytosol] => 20-OH-LTB4 [cytosol] + NAD+ [cytosol] | several | - | ADH5 | -
(reversible) (No2) | 5.44662e-07 prot_P11766 [extracellular] + pmet_HMR_1130_REV [mitochondria] => 20-OH-LTB4 [mitochondria] + NAD+ [mitochondria] | several | - | ADH5 | -
(reversible) (No2) | 5.44662e-07 prot_P11766 [extracellular] + pmet_HMR_1131_REV [endoplasmic reticulum] => 20-OH-LTB4 [endoplasmic reticulum] + NAD+ [endoplasmic reticulum] | several | - | ADH5 | -
(reversible) (No2) | 9.812e-07 prot_P11766 [extracellular] + pmet_HMR_0453_REV [cytosol] => glyceraldehyde [cytosol] + H+ [cytosol] + NADPH [cytosol] | several | - | ADH5 | -
draw_prot_P11801 | 48.0348 prot_pool => prot_P11801 | extracellular | - | PSKH1 | -
(No199) | pmet_HMR_9577 [cytosol] + 1.73611 prot_P11801 [extracellular] => ADP [cytosol] + phosphoprotein [cytosol] | several | - | PSKH1 | -
draw_prot_P11802 | 33.7296 prot_pool => prot_P11802 | extracellular | - | CDK4 | -
(No151) | pmet_HMR_9577 [cytosol] + 0.000992063 prot_P11802 [extracellular] => ADP [cytosol] + phosphoprotein [cytosol] | several | - | CDK4 | -
draw_prot_P11908 | 34.7689 prot_pool => prot_P11908 | extracellular | - | PRPS2 | -
(No1) | pmet_HMR_4052 [cytosol] + 0.000420875 prot_P11908 [extracellular] => AMP [cytosol] + PRPP [cytosol] | several | - | PRPS2 | -
draw_prot_P11926 | 51.1477 prot_pool => prot_P11926 | extracellular | - | ODC1 | -
draw_prot_P12074 | 12.1547 prot_pool => prot_P12074 | extracellular | - | COX6A1 | -
(No2) | pmet_HMR_6914 [mitochondria] + 9.25926e-05 prot_P12074 [extracellular] => 4 ferricytochrome C [mitochondria] + 4 H+ [cytosol] + 2 H2O [mitochondria] | several | - | COX6A1 | -
draw_prot_P12081 | 57.4099 prot_pool => prot_P12081 | extracellular | - | HARS1 | -
(No2) | pmet_HMR_5139 [cytosol] + 6.94444e-06 prot_P12081 [extracellular] => AMP [cytosol] + L-histidyl-tRNA(his) [cytosol] + PPi [cytosol] | several | - | HARS1 | -
draw_prot_P12268 | 55.8045 prot_pool => prot_P12268 | extracellular | - | IMPDH2 | -
(No2) | pmet_HMR_4040 [cytosol] + 0.000231481 prot_P12268 [extracellular] => H+ [cytosol] + NADH [cytosol] + xanthosine-5-phosphate [cytosol] | several | - | IMPDH2 | -
draw_prot_P12931 | 59.8341 prot_pool => prot_P12931 | extracellular | - | SRC | -
(No64) | pmet_HMR_7617 [cytosol] + 5.05051e-06 prot_P12931 [extracellular] => tyrosine-phosphate [cytosol] + ADP [cytosol] | several | - | SRC | -
draw_prot_P13073 | 19.5765 prot_pool => prot_P13073 | extracellular | - | COX4I1 | -
(No6) | pmet_HMR_6914 [mitochondria] + 9.25926e-05 prot_P13073 [extracellular] => 4 ferricytochrome C [mitochondria] + 4 H+ [cytosol] + 2 H2O [mitochondria] | several | - | COX4I1 | -
draw_prot_P13196 | 70.5804 prot_pool => prot_P13196 | extracellular | - | ALAS1 | -
draw_prot_P13497 | 111.247 prot_pool => prot_P13497 | extracellular | - | BMP1 | -
draw_prot_P13584 | 58.9907 prot_pool => prot_P13584 | extracellular | - | CYP4B1 | -
(No6) | pmet_HMR_7940 [endoplasmic reticulum] + 2.17865e-05 prot_P13584 [extracellular] => estrone [endoplasmic reticulum] + formate [endoplasmic reticulum] + 2 H2O [endoplasmic reticulum] + NADP+ [endoplasmic reticulum] | several | - | CYP4B1 | -
(No6) | 2.17865e-05 prot_P13584 [extracellular] + pmet_HMR_7941 [endoplasmic reticulum] => estradiol-17beta [endoplasmic reticulum] + formate [endoplasmic reticulum] + 2 H2O [endoplasmic reticulum] + NADP+ [endoplasmic reticulum] | several | - | CYP4B1 | -
(No6) | 2.17865e-05 prot_P13584 [extracellular] + pmet_HMR_6657 [cytosol] => 18-hydroxy-all-trans-retinoate [cytosol] + H2O [cytosol] + NADP+ [cytosol] | several | - | CYP4B1 | -
(No6) | 2.17865e-05 prot_P13584 [extracellular] + pmet_HMR_6658 [endoplasmic reticulum] => 18-hydroxy-all-trans-retinoate [endoplasmic reticulum] + H2O [endoplasmic reticulum] + NADP+ [endoplasmic reticulum] | several | - | CYP4B1 | -
draw_prot_P13637 | 111.747 prot_pool => prot_P13637 | extracellular | - | ATP1A3 | -
(No40) | pmet_HMR_6916 [mitochondria] + 9.25926e-05 prot_P13637 [extracellular] => ATP [mitochondria] + 4 H+ [mitochondria] + H2O [mitochondria] | several | - | ATP1A3 | -
(No1) | 9.25926e-05 prot_P13637 [extracellular] + pmet_HMR_5295 [cytosol] => ADP [cytosol] + K+ [cytosol] + Na+ [extracellular] + Pi [cytosol] | several | - | ATP1A3 | -
(No1) | 0.000185185 prot_P13637 [extracellular] + pmet_HMR_5429 [cytosol] => ADP [cytosol] + 2 K+ [cytosol] + 3 Na+ [extracellular] + Pi [cytosol] | several | - | ATP1A3 | -
draw_prot_P13639 | 95.3373 prot_pool => prot_P13639 | extracellular | - | EEF2 | -
(No10) | pmet_HMR_4136 + 0.00015873 prot_P13639 => GDP + Pi | extracellular | - | EEF2 | -
draw_prot_P13674 | 61.0486 prot_pool => prot_P13674 | extracellular | - | P4HA1 | -
(No2) | pmet_HMR_4777 [mitochondria] + 3.56125e-05 prot_P13674 [extracellular] => CO2 [mitochondria] + succinate [mitochondria] + trans-4-hydroxy-L-proline [mitochondria] | several | - | P4HA1 | -
draw_prot_P13716 | 36.2947 prot_pool => prot_P13716 | extracellular | - | ALAD | -
draw_prot_P13804 | 35.0792 prot_pool => prot_P13804 | extracellular | - | ETFA | -
(No2) | pmet_HMR_6911 [mitochondria] + 3.4125e-06 prot_P13804 [extracellular] => FAD [mitochondria] + ubiquinol [mitochondria] | several | - | ETFA | -
(reversible) (No2) | 3.4125e-06 prot_P13804 [extracellular] + pmet_HMR_6911_REV [mitochondria] => FADH2 [mitochondria] + ubiquinone [mitochondria] | several | - | ETFA | -
draw_prot_P13807 | 83.7847 prot_pool => prot_P13807 | extracellular | - | GYS1 | -
(No2) | pmet_HMR_5396 [cytosol] + 1.01626e-06 prot_P13807 [extracellular] => glycogenin G11 [cytosol] + 3 UDP [cytosol] | several | - | GYS1 | -
(No1) | 1.01626e-06 prot_P13807 [extracellular] + pmet_HMR_9727 [cytosol] => UDP [cytosol] + glycogen [cytosol] | several | - | GYS1 | -
draw_prot_P13861 | 45.518 prot_pool => prot_P13861 | extracellular | - | PRKAR2A | -
(No103) | pmet_HMR_9577 [cytosol] + 2.13675e-06 prot_P13861 [extracellular] => ADP [cytosol] + phosphoprotein [cytosol] | several | - | PRKAR2A | -
draw_prot_P13929 | 46.9864 prot_pool => prot_P13929 | extracellular | - | ENO3 | -
(No2) | pmet_HMR_4363 [cytosol] + 3.40081e-06 prot_P13929 [extracellular] => H2O [cytosol] + PEP [cytosol] | several | - | ENO3 | -
(reversible) (No2) | 3.40081e-06 prot_P13929 [extracellular] + pmet_HMR_4363_REV [cytosol] => 2-phospho-D-glycerate [cytosol] | several | - | ENO3 | -
draw_prot_P13984 | 28.3799 prot_pool => prot_P13984 | extracellular | - | GTF2F2 | -
(No136) | pmet_HMR_6916 [mitochondria] + 8.16993e-06 prot_P13984 [extracellular] => ATP [mitochondria] + 4 H+ [mitochondria] + H2O [mitochondria] | several | - | GTF2F2 | -
draw_prot_P13995 | 37.8948 prot_pool => prot_P13995 | extracellular | - | MTHFD2 | -
(No1) | pmet_HMR_4340 [mitochondria] + 2.07297e-06 prot_P13995 [extracellular] => 10-formyl-THF [mitochondria] + ADP [mitochondria] + Pi [mitochondria] | several | - | MTHFD2 | -
(No1) | 2.07297e-06 prot_P13995 [extracellular] + pmet_HMR_4440 [mitochondria] => 5,10-methylene-THF [mitochondria] + NAD+ [mitochondria] | several | - | MTHFD2 | -
(No1) | 2.07297e-06 prot_P13995 [extracellular] + pmet_HMR_4505 [mitochondria] => 5,10-methenyl-THF [mitochondria] + H2O [mitochondria] | several | - | MTHFD2 | -
(reversible) (No1) | 2.07297e-06 prot_P13995 [extracellular] + pmet_HMR_4440_REV [mitochondria] => 5,10-methenyl-THF [mitochondria] + NADH [mitochondria] | several | - | MTHFD2 | -
(reversible) (No1) | 2.07297e-06 prot_P13995 [extracellular] + pmet_HMR_4505_REV [mitochondria] => 10-formyl-THF [mitochondria] + H+ [mitochondria] | several | - | MTHFD2 | -
draw_prot_P14061 | 34.9498 prot_pool => prot_P14061 | extracellular | - | HSD17B1 | -
(No2) | pmet_HMR_7968 [endoplasmic reticulum] + 4.78927e-05 prot_P14061 [extracellular] => estradiol-17beta [endoplasmic reticulum] + NAD+ [endoplasmic reticulum] | several | - | HSD17B1 | -
(No2) | 4.78927e-05 prot_P14061 [extracellular] + pmet_HMR_2041 [endoplasmic reticulum] => estradiol-17beta [endoplasmic reticulum] + NADP+ [endoplasmic reticulum] | several | - | HSD17B1 | -
(No2) | 4.78927e-05 prot_P14061 [extracellular] + pmet_HMR_1974 [endoplasmic reticulum] => NADP+ [endoplasmic reticulum] + testosterone [endoplasmic reticulum] | several | - | HSD17B1 | -
draw_prot_P14314 | 59.4248 prot_pool => prot_P14314 | extracellular | - | PRKCSH | -
(No133) | pmet_HMR_9577 [cytosol] + 2.13675e-06 prot_P14314 [extracellular] => ADP [cytosol] + phosphoprotein [cytosol] | several | - | PRKCSH | -
draw_prot_P14324 | 48.275 prot_pool => prot_P14324 | extracellular | - | FDPS | -
(No2) | pmet_HMR_1457 [cytosol] + 0.000244279 prot_P14324 [extracellular] => geranyl-PP [cytosol] + PPi [cytosol] | several | - | FDPS | -
(No2) | 0.000244279 prot_P14324 [extracellular] + pmet_HMR_1460 [cytosol] => farnesyl-PP [cytosol] + PPi [cytosol] | several | - | FDPS | -
draw_prot_P14550 | 36.5727 prot_pool => prot_P14550 | extracellular | - | AKR1A1 | -
(No2) | 4.2735e-05 prot_P14550 [extracellular] + pmet_HMR_8497 [cytosol] => hydroxyacetone [cytosol] + NADP+ [cytosol] | several | - | AKR1A1 | -
(No2) | 4.2735e-05 prot_P14550 [extracellular] + pmet_HMR_8500 [cytosol] => NADP+ [cytosol] + propane-1,2-diol [cytosol] | several | - | AKR1A1 | -
(No2) | 2.02758e-05 prot_P14550 [extracellular] + pmet_HMR_8509 [cytosol] => NADP+ [cytosol] + propane-1,2-diol [cytosol] | several | - | AKR1A1 | -
(No1) | 4.2735e-05 prot_P14550 [extracellular] + pmet_HMR_0453 [cytosol] => glycerol [cytosol] + NADP+ [cytosol] | several | - | AKR1A1 | -
(reversible) (No1) | 0.00981547 prot_P14550 [extracellular] + pmet_HMR_0453_REV [cytosol] => glyceraldehyde [cytosol] + H+ [cytosol] + NADPH [cytosol] | several | - | AKR1A1 | -
draw_prot_P14618 | 57.9364 prot_pool => prot_P14618 | extracellular | - | PKM | -
(No1) | pmet_HMR_4358 [cytosol] + 5.83567e-06 prot_P14618 [extracellular] => ATP [cytosol] + pyruvate [cytosol] | several | - | PKM | -
draw_prot_P14621 | 11.1394 prot_pool => prot_P14621 | extracellular | - | ACYP2 | -
(No2) | pmet_HMR_4370 [cytosol] + 1.95618e-07 prot_P14621 [extracellular] => 3-phospho-D-glycerate [cytosol] + Pi [cytosol] | several | - | ACYP2 | -
draw_prot_P14854 | 10.1923 prot_pool => prot_P14854 | extracellular | - | COX6B1 | -
(No4) | pmet_HMR_6914 [mitochondria] + 9.25926e-05 prot_P14854 [extracellular] => 4 ferricytochrome C [mitochondria] + 4 H+ [cytosol] + 2 H2O [mitochondria] | several | - | COX6B1 | -
draw_prot_P14868 | 57.1357 prot_pool => prot_P14868 | extracellular | - | DARS1 | -
(No1) | pmet_HMR_5134 [cytosol] + 4.14594e-05 prot_P14868 [extracellular] => AMP [cytosol] + L-aspartyl-tRNA(asp) [cytosol] + PPi [cytosol] | several | - | DARS1 | -
draw_prot_P14927 | 13.5303 prot_pool => prot_P14927 | extracellular | - | UQCRB | -
(No4) | pmet_HMR_6918 [mitochondria] + 1.98413e-06 prot_P14927 [extracellular] => 2 ferrocytochrome C [mitochondria] + 4 H+ [cytosol] + ubiquinone [mitochondria] | several | - | UQCRB | -
draw_prot_P15056 | 84.4363 prot_pool => prot_P15056 | extracellular | - | BRAF | -
(No197) | pmet_HMR_9577 [cytosol] + 1.73611 prot_P15056 [extracellular] => ADP [cytosol] + phosphoprotein [cytosol] | several | - | BRAF | -
draw_prot_P15104 | 42.064 prot_pool => prot_P15104 | extracellular | - | GLUL | -
draw_prot_P15291 | 43.92 prot_pool => prot_P15291 | extracellular | - | B4GALT1 | -
(No6) | pmet_HMR_0926 [cytosol] + 5.46162e-08 prot_P15291 [extracellular] => LacCer pool [cytosol] + UDP [cytosol] | several | - | B4GALT1 | -
draw_prot_P15309 | 44.5657 prot_pool => prot_P15309 | extracellular | - | ACP3 | -
(No1) | pmet_HMR_4010 [cytosol] + 5.55556e-06 prot_P15309 [extracellular] => adenosine [cytosol] + Pi [cytosol] | several | - | ACP3 | -
(No1) | 5.55556e-06 prot_P15309 + pmet_HMR_4081 => adenosine + Pi | extracellular | - | ACP3 | -
(No1) | 5.55556e-06 prot_P15309 [extracellular] + pmet_HMR_4082 [mitochondria] => adenosine [mitochondria] + Pi [mitochondria] | several | - | ACP3 | -
(No1) | 9.61169e-07 prot_P15309 [extracellular] + pmet_HMR_4417 [cytosol] => inosine [cytosol] + Pi [cytosol] | several | - | ACP3 | -
(No1) | 9.61169e-07 prot_P15309 [extracellular] + pmet_HMR_4449 [cytosol] => guanosine [cytosol] + Pi [cytosol] | several | - | ACP3 | -
(No1) | 9.61169e-07 prot_P15309 + pmet_HMR_4450 => guanosine + Pi | extracellular | - | ACP3 | -
(No1) | 9.61169e-07 prot_P15309 [extracellular] + pmet_HMR_4602 [cytosol] => deoxyguanosine [cytosol] + Pi [cytosol] | several | - | ACP3 | -
(No1) | 9.61169e-07 prot_P15309 [extracellular] + pmet_HMR_4632 [cytosol] => deoxyadenosine [cytosol] + Pi [cytosol] | several | - | ACP3 | -
(No1) | 9.61169e-07 prot_P15309 [extracellular] + pmet_HMR_4056 [cytosol] => Pi [cytosol] + thymidine [cytosol] | several | - | ACP3 | -
(No1) | 9.61169e-07 prot_P15309 [extracellular] + pmet_HMR_4177 [cytosol] => cytidine [cytosol] + Pi [cytosol] | several | - | ACP3 | -
(No1) | 9.61169e-07 prot_P15309 + pmet_HMR_4179 => cytidine + Pi | extracellular | - | ACP3 | -
(No1) | 9.61169e-07 prot_P15309 [extracellular] + pmet_HMR_4484 [mitochondria] => Pi [mitochondria] + thymidine [mitochondria] | several | - | ACP3 | -
(No1) | 9.61169e-07 prot_P15309 [extracellular] + pmet_HMR_4510 [cytosol] => deoxycytidine [cytosol] + Pi [cytosol] | several | - | ACP3 | -
(No1) | 9.61169e-07 prot_P15309 [extracellular] + pmet_HMR_4252 [cytosol] => nicotinate D-ribonucleoside [cytosol] + Pi [cytosol] | several | - | ACP3 | -
(No1) | 9.61169e-07 prot_P15309 [extracellular] + pmet_HMR_4264 [cytosol] => nicotinamide ribonucleoside [cytosol] + Pi [cytosol] | several | - | ACP3 | -
(No1) | 9.61169e-07 prot_P15309 [extracellular] + pmet_HMR_4270 [cytosol] => NAD+ [cytosol] + Pi [cytosol] | several | - | ACP3 | -
(No1) | 9.61169e-07 prot_P15309 [extracellular] + pmet_HMR_6507 [cytosol] => Pi [cytosol] + riboflavin [cytosol] | several | - | ACP3 | -
(No2) | 9.61169e-07 prot_P15309 + pmet_HMR_9569 => Pi + PNP | extracellular | - | ACP3 | -
draw_prot_P15313 | 56.8326 prot_pool => prot_P15313 | extracellular | - | ATP6V1B1 | -
(No57) | pmet_HMR_6916 [mitochondria] + 1.16713e-06 prot_P15313 [extracellular] => ATP [mitochondria] + 4 H+ [mitochondria] + H2O [mitochondria] | several | - | ATP6V1B1 | -
draw_prot_P15559 | 30.8673 prot_pool => prot_P15559 | extracellular | - | NQO1 | -
(No33) | pmet_HMR_7161 [cytosol] + 4.62963e-07 prot_P15559 [extracellular] => PPi [cytosol] + RNA [cytosol] | several | - | NQO1 | -
draw_prot_P15735 | 46.4419 prot_pool => prot_P15735 | extracellular | - | PHKG2 | -
(No4) | pmet_HMR_9488 [cytosol] + 1.14548e-05 prot_P15735 [extracellular] => [phosphorylase A] [cytosol] + 4 ADP [cytosol] | several | - | PHKG2 | -
draw_prot_P15954 | 7.24541 prot_pool => prot_P15954 | extracellular | - | COX7C | -
(No5) | pmet_HMR_6914 [mitochondria] + 9.25926e-05 prot_P15954 [extracellular] => 4 ferricytochrome C [mitochondria] + 4 H+ [cytosol] + 2 H2O [mitochondria] | several | - | COX7C | -
draw_prot_P16152 | 30.3746 prot_pool => prot_P16152 | extracellular | - | CBR1 | -
(No2) | pmet_HMR_1100 [cytosol] + 1.12918e-06 prot_P16152 [extracellular] => 12-keto-LTB4 [cytosol] + H+ [cytosol] + NADH [cytosol] | several | - | CBR1 | -
(No2) | 1.55183e-06 prot_P16152 [extracellular] + pmet_HMR_1231 [cytosol] => 10,11-dihydro-LTB4 [cytosol] + NADP+ [cytosol] | several | - | CBR1 | -
(No2) | 1.14312e-06 prot_P16152 [extracellular] + pmet_HMR_1244 [cytosol] => 20-COOH-LTB4 [cytosol] + H+ [cytosol] + NADPH [cytosol] | several | - | CBR1 | -
(No2) | 1.14312e-06 prot_P16152 [extracellular] + pmet_HMR_1245 [mitochondria] => 20-COOH-LTB4 [mitochondria] + H+ [mitochondria] + NADPH [mitochondria] | several | - | CBR1 | -
(No2) | 1.14312e-06 prot_P16152 [extracellular] + pmet_HMR_1327 [cytosol] => H+ [cytosol] + NADPH [cytosol] + prostaglandin E2 [cytosol] | several | - | CBR1 | -
draw_prot_P16219 | 44.2969 prot_pool => prot_P16219 | extracellular | - | ACADS | -
(No3) | pmet_HMR_3212 [mitochondria] + 6.82501e-06 prot_P16219 [extracellular] => acrylyl-CoA [mitochondria] + FADH2 [mitochondria] | several | - | ACADS | -
(No3) | 1.33547e-05 prot_P16219 [extracellular] + pmet_HMR_3163 [mitochondria] => crotonyl-CoA [mitochondria] + FADH2 [mitochondria] | several | - | ACADS | -
(No1) | 6.82501e-06 prot_P16219 [extracellular] + pmet_HMR_3751 [mitochondria] => methacrylyl-CoA [mitochondria] + ubiquinol [mitochondria] | several | - | ACADS | -
(No1) | 6.82501e-06 prot_P16219 [extracellular] + pmet_HMR_3783 [mitochondria] => tiglyl-CoA [mitochondria] + ubiquinol [mitochondria] | several | - | ACADS | -
(reversible) (No3) | 6.82501e-06 prot_P16219 [extracellular] + pmet_HMR_3212_REV [mitochondria] => FAD [mitochondria] + propanoyl-CoA [mitochondria] | several | - | ACADS | -
(reversible) (No1) | 6.82501e-06 prot_P16219 [extracellular] + pmet_HMR_3783_REV [mitochondria] => 2-methylbutyryl-CoA [mitochondria] + ubiquinone [mitochondria] | several | - | ACADS | -
draw_prot_P16278 | 76.0742 prot_pool => prot_P16278 | extracellular | - | GLB1 | -
(No2) | pmet_HMR_4415 + 4.40917e-08 prot_P16278 => galactose + glucose | extracellular | - | GLB1 | -
(No2) | 1.90694e-06 prot_P16278 + pmet_HMR_4416 => galactose + glycerol | extracellular | - | GLB1 | -
(No2) | 1.90694e-06 prot_P16278 [extracellular] + pmet_HMR_0819 [cytosol] => GA2 [cytosol] + galactose [cytosol] | several | - | GLB1 | -
(No2) | 1.90694e-06 prot_P16278 [extracellular] + pmet_HMR_0830 [cytosol] => galactose [cytosol] + GM2 [cytosol] | several | - | GLB1 | -
draw_prot_P16298 | 59.0237 prot_pool => prot_P16298 | extracellular | - | PPP3CB | -
(No15) | pmet_HMR_9578 [cytosol] + 1.63399e-06 prot_P16298 [extracellular] => [protein] [cytosol] + Pi [cytosol] | several | - | PPP3CB | -
draw_prot_P16499 | 99.5462 prot_pool => prot_P16499 | extracellular | - | PDE6A | -
(No3) | pmet_HMR_4014 [cytosol] + 6.31313e-08 prot_P16499 [extracellular] => AMP [cytosol] | several | - | PDE6A | -
(No3) | 0.000126263 prot_P16499 [extracellular] + pmet_HMR_4048 [cytosol] => GMP [cytosol] | several | - | PDE6A | -
draw_prot_P16591 | 94.6369 prot_pool => prot_P16591 | extracellular | - | FER | -
(No42) | pmet_HMR_7617 [cytosol] + 5.05051e-06 prot_P16591 [extracellular] => tyrosine-phosphate [cytosol] + ADP [cytosol] | several | - | FER | -
draw_prot_P16615 | 114.756 prot_pool => prot_P16615 | extracellular | - | ATP2A2 | -
(No126) | pmet_HMR_6916 [mitochondria] + 1.86428e-06 prot_P16615 [extracellular] => ATP [mitochondria] + 4 H+ [mitochondria] + H2O [mitochondria] | several | - | ATP2A2 | -
draw_prot_P16671 | 53.0527 prot_pool => prot_P16671 | extracellular | - | CD36 | -
(No10) | pmet_HMR_0030 [cytosol] + 6.61376e-11 prot_P16671 [extracellular] => activation-ppara [nucleus] | several | - | CD36 | -
(No3) | 6.34196e-06 prot_P16671 [extracellular] + pmet_HMR_0155 [extracellular] => butyrate [cytosol] | several | - | CD36 | -
(No3) | 4.62963e-05 prot_P16671 [extracellular] + pmet_HMR_0187 [extracellular] => lauric acid [cytosol] | several | - | CD36 | -
(No3) | 4.62963e-05 prot_P16671 [extracellular] + pmet_HMR_0191 [extracellular] => tridecylic acid [cytosol] | several | - | CD36 | -
(No3) | 4.62963e-05 prot_P16671 [extracellular] + pmet_HMR_0195 [extracellular] => myristic acid [cytosol] | several | - | CD36 | -
(No3) | 4.62963e-05 prot_P16671 [extracellular] + pmet_HMR_0199 [extracellular] => (9E)-tetradecenoic acid [cytosol] | several | - | CD36 | -
(No3) | 4.62963e-05 prot_P16671 [extracellular] + pmet_HMR_0203 [extracellular] => (7Z)-tetradecenoic acid [cytosol] | several | - | CD36 | -
(No3) | 4.62963e-05 prot_P16671 [extracellular] + pmet_HMR_0208 [extracellular] => physeteric acid [cytosol] | several | - | CD36 | -
(No3) | 4.62963e-05 prot_P16671 [extracellular] + pmet_HMR_0212 [extracellular] => pentadecylic acid [cytosol] | several | - | CD36 | -
(No3) | 0.0106838 prot_P16671 [extracellular] + pmet_HMR_0216 [extracellular] => palmitate [cytosol] | several | - | CD36 | -
(No3) | 4.62963e-05 prot_P16671 [extracellular] + pmet_HMR_0225 [extracellular] => palmitolate [cytosol] | several | - | CD36 | -